Pathway: Chloroalkane and chloroalkene degradation - Bartonella sp. JB15
KEGG pathway bart00625
Organism: Bartonella sp. JB15 (Prokaryotes > Bacteria > Alphaproteobacteria > Bartonella)
The steps and any description are KEGG's general ones. This genome's genes are matched to them by orthology.
Class: Metabolism > Xenobiotics biodegradation and metabolism

## Reactions
Chloroacetaldehyde => Chloroacetic acid. Chloroacetaldehyde + NAD+ + H2O <=> Chloroacetic acid + NADH + H+ (R05286, EC 1.2.1.3). Catalysed by aldehyde dehydrogenase (NAD+): BJB15x_001000.
trans-3-Chloroallyl aldehyde => trans-3-Chloroacrylic acid. trans-3-Chloroallyl aldehyde + H2O <=> trans-3-Chloroacrylic acid + 2 H+ (R05237, EC 1.2.1.3). Catalysed by aldehyde dehydrogenase (NAD+): BJB15x_001000.
cis-3-Chloroallyl aldehyde => cis-3-Chloroacrylic acid. cis-3-Chloroallyl aldehyde + H2O <=> cis-3-Chloroacrylic acid + 2 H+ (R05238, EC 1.2.1.3). Catalysed by aldehyde dehydrogenase (NAD+): BJB15x_001000.
